Exchange and demand reactions in an organism or community that the file does not name
Subsystem of MethanothrixSoehngeniiGP6.mdl (vicru93/Community-scale-metabolic-modelling-in-AD), a genome-scale metabolic model of an organism or community that the file does not name. It holds 83 reactions.

Boundary reactions, extracellular space, both ways: Hg2+; Molybdate; Oxalate; met-L-ala-L; Fe2+; CO2; (R)-1,2-Propanediol; Methane; Chorismate; K+; Putrescine; gly-asn-L; Ala-Gln; L-Leucine; H+; L-Tryptophan; N2; O2; Cys-Gly; Citrate; Co2+; CoA; Zn2+; Gly-Phe; ala-L-glu-L; Nitrite; Ala-Ala; Gly-Met; Gly-Leu; L-Valine; Calomide; PAN; Mn2+; Cu2+; Pyruvate; Fe-enterochlin; Fumarate; Cbl; Folate; D-Lactate; Sulfite; Phosphate; gly-asp-L; Gly-Tyr; ala-L-asp-L; S-Adenosyl-L-methionine; Ni2+; Ala-Leu; gly-pro-L; fe3; Formate; Pb; H2S2O3; AMP; L-Tyrosine; L-Proline; Ala-His; Na+; H2; Vitamin B12; Tetrathionate; L-alanylglycine; L-Isoleucine; ala-L-Thr-L; Gly-Cys; Acetaldehyde; Cd2+; Vitamin B12r; Mg; Spermidine; H2O; Fe(III)dicitrate; L-Lysine; Enterobactin; Cl-; Gly-Gln; NH3; gly-glu-L; GMP; Succinate; Acetate.
Boundary reactions, cytosol, leaves the system: glycogen(n-1); Biomass.